finalNodulatedPlant_amide (diCenzo-Lab/011_2023_Soybean_FBA): Reactions with no subsystem (part 6 of 10)
Organism: an organism or community that the file does not name
1374 reactions and 5135 genes.

681. Root R PHOSMANMUT-RXN c (Root_MNXR145704_c)
   Root_MANNOSE-6P -> Root_MANNOSE-1P  (cytosol)
   Genes: Root_GN7V-42682 or Root_GN7V-54652 or Root_GN7V-42395 or Root_GN7V-60768 or Root_GN7V-63967

682. Root R MEVALONATE-KINASE-RXN c (Root_MNXR145601_c)
   Root_ATP + Root_MEVALONATE -> Root_ADP + Root_CPD-499 + Root_PROTON  (cytosol)
   Genes: Root_GN7V-55251 or Root_GN7V-59296

683. Root R Mg tx (Root_Mg_tx)
   0.25 Root_ATP -> 0.25 Root_ADP + Root_MG+2 + 0.25 Root_PROTON + 0.25 Root_Pi  (cytosol)

684. Root R NH4 tx (Root_NH4_tx)
   0.25 Root_ATP -> 0.25 Root_ADP + Root_AMMONIUM + 0.25 Root_PROTON + 0.25 Root_Pi  (cytosol) Closed in the default model.

685. Root R PANTOTHENATE-KIN-RXN c (Root_MNXR103050_c)
   Root_ATP + Root_PANTOTHENATE -> Root_4-P-PANTOTHENATE + Root_ADP + Root_PROTON  (cytosol)
   Genes: Root_GN7V-45423 or Root_GN7V-46648 or Root_GN7V-48213 or Root_GN7V-48430 or Root_GN7V-48786 or Root_GN7V-50285 or Root_GN7V-50961 or Root_GN7V-58808 or Root_GN7V-59196

686. Root R PNKIN-RXN c (Root_MNXR103362_c)
   Root_ATP + Root_PYRIDOXINE -> Root_ADP + Root_PROTON + Root_PYRIDOXINE-5P  (cytosol)
   Genes: Root_GN7V-42051 or Root_GN7V-57000

687. Root R PNPOXI-RXN c (Root_MNXR102438_c)
   Root_OXYGEN-MOLECULE + Root_PYRIDOXINE-5P -> Root_HYDROGEN-PEROXIDE + Root PYRIDOXAL PHOSPHATE  (cytosol)
   Genes: Root_GN7V-65459 or Root_GN7V-66152 or Root_GN7V-51722

688. Root R PRPPSYN-RXN c (Root_MNXR146142_c)
   Root_ATP + Root_RIBOSE-5P -> Root_AMP + Root_PROTON + Root_PRPP  (cytosol)
   Genes: Root_GN7V-40519 or Root_GN7V-40545 or Root_GN7V-41199 or Root_GN7V-42011 or Root_GN7V-49448 or Root_GN7V-52088 or Root_GN7V-56598 or Root_GN7V-61153

689. Root R Pi tx (Root_Pi_tx)
   0.25 Root_ATP -> 0.25 Root_ADP + 0.25 Root_PROTON + 1.25 Root_Pi  (cytosol)

690. Root R RXN-12002 c (Root_MNXR105118_c)
   Root_ATP + Root_UMP -> Root_ADP + Root_UDP  (cytosol)
   Genes: Root_GN7V-57478 or Root_GN7V-53822 or Root_GN7V-64854 or Root_GN7V-65695 or Root_GN7V-40717 or Root_GN7V-45173 or Root_GN7V-46606 or Root_GN7V-51778 or Root_GN7V-54241 or Root_GN7V-54701 or Root_GN7V-57850 or Root_GN7V-61518

691. Root R RXN-1685 c (Root_RXN-1685_c)
   Root_ALPHA-GLUCOSE + Root_ATP -> Root_ADP + Root_ALPHA-GLC-6-P + Root_PROTON  (cytosol)

692. Root R URIDINEKIN-RXN c (Root_MNXR105162_c)
   Root_ATP + Root_URIDINE -> Root_ADP + Root_PROTON + Root_UMP  (cytosol)
   Genes: Root_GN7V-63635 or Root_GN7V-52699 or Root_GN7V-47017 or Root_GN7V-49186 or Root_GN7V-58870 or Root_GN7V-47528 or Root_GN7V-47502 or Root_GN7V-53561 or Root_GN7V-46864 or Root_GN7V-52110 or Root_GN7V-63915 or Root_GN7V-63396 or Root_GN7V-64050 or Root_GN7V-40850 or Root_GN7V-58923 or Root_GN7V-64660 or Root_GN7V-65041 or Root_GN7V-65555 or Root_GN7V-66031 or Root_GN7V-66545 or Root_GN7V-66851

693. Root R RXN-13408 c (Root_RXN-13408_c)
   Root_MAL + Root_NAD -> Root_NADH + Root OXALACETIC ACID + Root_PROTON  (cytosol)
   Genes: Root_GN7V-43515 or Root_GN7V-64411

694. Root R 2.4.1.67-RXN c (Root_MNXR145125_c)
   Root_CPD-1099 + Root_CPD-458 -> Root_CPD-170 + Root_MYO-INOSITOL  (cytosol)
   Genes: Root_GN7V-51278

695. Leave R KETOHEXOKINASE-RXN c (Leave_MNXR145339_c)
   Leave_ATP + Leave_BETA-D-FRUCTOSE -> Leave_ADP + Leave_FRU1P + Leave_PROTON  (cytosol)
   Genes: Leave_GN7V-64739

696. Leave R RXN0-5186 c (Leave_MNXR123214_c)
   Leave_FRU1P + Leave_WATER -> Leave_BETA-D-FRUCTOSE + Leave_Pi  (cytosol)
   Genes: Leave_GN7V-65526 or Leave_GN7V-66495 or Leave_GN7V-67124 or Leave_GN7V-67212

697. Leave R RXN-1685 c (Leave_RXN-1685_c)
   Leave_ALPHA-GLUCOSE + Leave_ATP -> Leave_ADP + Leave_ALPHA-GLC-6-P + Leave_PROTON  (cytosol)

698. Leave R GLUCOSE-6-PHOSPHATE-1-EPIMERASE-RXN c (Leave_MNXR153714_c)
   Leave_ALPHA-GLC-6-P <-> Leave_GLC-6-P  (cytosol)
   Genes: Leave_GN7V-64688 or Leave_GN7V-64791 or Leave_GN7V-65614 or Leave_GN7V-42137 or Leave_GN7V-42636 or Leave_GN7V-43451 or Leave_GN7V-43818 or Leave_GN7V-48477 or Leave_GN7V-51142 or Leave_GN7V-53247 or Leave_GN7V-54964 or Leave_GN7V-55315 or Leave_GN7V-56609 or Leave_GN7V-57634 or Leave_GN7V-62995

699. Leave R PHOSPHOGLUCMUT-RXN c (Leave_MNXR145962_c)
   Leave_GLC-1-P <-> Leave_GLC-6-P  (cytosol)
   Genes: Leave_GN7V-50206 or Leave_GN7V-55679

700. Leave R RXN-4704 c (Leave_MNXR121739_c)
   Leave_CPD-4564 + Leave_WATER -> Leave_CPD-4563 + Leave_MALONATE + Leave_PROTON  (cytosol)

701. Leave R RXN-9015 c (Leave_MNXR146094_c)
   Leave_OXYGEN-MOLECULE + Leave_SPERMINE + Leave_WATER -> Leave_CPD-6082 + Leave_HYDROGEN-PEROXIDE + Leave_SPERMIDINE  (cytosol)
   Genes: Leave_GN7V-46016 or Leave_GN7V-48571 or Leave_GN7V-59372 or Leave_GN7V-59157 or Leave_GN7V-57836 or Leave_GN7V-49764 or Leave_GN7V-53025 or Leave_GN7V-60367 or Leave_GN7V-43756 or Leave_GN7V-41254 or Leave_GN7V-56338 or Leave_GN7V-59659 or Leave_GN7V-47911 or Leave_GN7V-64417 or Leave_GN7V-57491 or Leave_GN7V-58466 or Leave_GN7V-40510 or Leave_GN7V-60836 or Leave_GN7V-53484 or Leave_GN7V-44932 or Leave_GN7V-60976 or Leave_GN7V-62231

702. Leave R SPERMINE-SYNTHASE-RXN c (Leave_MNXR96042_c)
   Leave_S-ADENOSYLMETHIONINAMINE + Leave_SPERMIDINE -> Leave_5-METHYLTHIOADENOSINE + Leave_PROTON + Leave_SPERMINE  (cytosol)
   Genes: Leave_GN7V-58551 or Leave_GN7V-63457 or Leave_GN7V-51158 or Leave_GN7V-59795 or Leave_GN7V-56283 or Leave_GN7V-66068

703. Leave R RXN-9629 c (Leave_MNXR103462_c)
   Leave_CPD-9965 + Leave_WATER -> Leave ARACHIDIC ACID + Leave_CO-A + Leave_PROTON  (cytosol)

704. Leave R RXN0-5001 c (Leave_RXN0-5001_c)
   Leave_WATER + Leave_XYLAN -> Leave_D-Xylopyranose  (cytosol)
   Genes: Leave_GN7V-50077 or Leave_GN7V-49676 or Leave_GN7V-47116

705. Leave R RXN0-5185 c (Leave_MNXR123213_c)
   Leave_CPD-2961 + Leave_WATER -> Leave_GLUCONATE + Leave_Pi  (cytosol)
   Genes: Leave_GN7V-49321 or Leave_GN7V-43544 or Leave_GN7V-42958 or Leave_GN7V-42150 or Leave_GN7V-46716 or Leave_GN7V-58640

706. Leave R GLUCONOKIN-RXN c (Leave_MNXR100390_c)
   Leave_ATP + Leave_GLUCONATE -> Leave_ADP + Leave_CPD-2961 + Leave_PROTON  (cytosol)
   Genes: Leave_GN7V-65760 or Leave_GN7V-66121 or Leave_GN7V-40802 or Leave_GN7V-60001

707. Leave R RXN0-901 c (Leave_MNXR146739_c)
   Leave_NAD + Leave_WATER + Leave_XANTHINE -> Leave_NADH + Leave_PROTON + Leave_URATE  (cytosol)
   Genes: Leave_GN7V-50741 or Leave_GN7V-55842 or Leave_GN7V-65339

708. Leave R URICASE c (Leave_URICASE_c)
   Leave_OXYGEN-MOLECULE + Leave_URATE + 2 Leave_WATER -> Leave_CARBON-DIOXIDE + Leave_HYDROGEN-PEROXIDE + Leave_S-ALLANTOIN  (cytosol)

709. Leave R RXN66-3 c (Leave_MNXR95749_c)
   Leave_ACETALD + Leave_NAD + Leave_WATER -> Leave_ACET + Leave_NADH + 2 Leave_PROTON  (cytosol)
   Genes: Leave_GN7V-61820 or Leave_GN7V-52123 or Leave_GN7V-51587 or Leave_GN7V-51236 or Leave_GN7V-44597 or Leave_GN7V-60209 or Leave_GN7V-61964 or Leave_GN7V-49137 or Leave_GN7V-43049

710. Leave R S-ADENMETSYN-RXN c (Leave_MNXR101407_c)
   Leave_ATP + Leave_MET + Leave_WATER -> Leave_PPI + Leave_Pi + Leave_S-ADENOSYLMETHIONINE  (cytosol)
   Genes: Leave_GN7V-62775 or Leave_GN7V-59454 or Leave_GN7V-52426 or Leave_GN7V-42084 or Leave_GN7V-62538 or Leave_GN7V-56152 or Leave_GN7V-58549 or Leave_GN7V-48603 or Leave_GN7V-60338 or Leave_GN7V-52739 or Leave_GN7V-54380 or Leave_GN7V-60432

711. Leave R RXN-1104 c (Leave_MNXR108123_c)
   Leave_CPD-676 + Leave_S-ADENOSYLMETHIONINE -> Leave_ADENOSYL-HOMO-CYS + Leave_FERULIC-ACID + Leave_PROTON  (cytosol)
   Genes: Leave_GN7V-52298 or Leave_GN7V-57677 or Leave_GN7V-51392 or Leave_GN7V-49472 or Leave_GN7V-59056 or Leave_GN7V-61268 or Leave_GN7V-49149 or Leave_GN7V-52711 or Leave_GN7V-47516 or Leave_GN7V-62489 or Leave_GN7V-63765 or Leave_GN7V-61761 or Leave_GN7V-49716 or Leave_GN7V-60969 or Leave_GN7V-56670

712. Leave R RXN-1143 c (Leave_MNXR110363_c)
   Leave_5-HYDROXY-CONIFERALDEHYDE + Leave_S-ADENOSYLMETHIONINE -> Leave_ADENOSYL-HOMO-CYS + Leave_PROTON + Leave_SINAPALDEHYDE  (cytosol)

713. Leave R UGD-RXN c (Leave_MNXR152121_c)
   Leave_CPD-12575 + 2 Leave_NAD + Leave_WATER -> 2 Leave_NADH + 3 Leave_PROTON + Leave_UDP-GLUCURONATE  (cytosol)
   Genes: Leave_GN7V-43260 or Leave_GN7V-43574 or Leave_GN7V-44081 or Leave_GN7V-44993 or Leave_GN7V-48422 or Leave_GN7V-51057 or Leave_GN7V-56065 or Leave_GN7V-56393 or Leave_GN7V-58857 or Leave_GN7V-61925

714. Leave R UDP-GLUCURONATE-4-EPIMERASE-RXN c (Leave_MNXR105084_c)
   Leave_UDP-GLUCURONATE -> Leave_UDP-D-GALACTURONATE  (cytosol)
   Genes: Leave_GN7V-44136 or Leave_GN7V-44440 or Leave_GN7V-46986 or Leave_GN7V-48449 or Leave_GN7V-50963 or Leave_GN7V-54147 or Leave_GN7V-54528 or Leave_GN7V-55151 or Leave_GN7V-57175 or Leave_GN7V-59747 or Leave_GN7V-62832

715. Leave R URUR-RXN c (Leave_MNXR109676_c)
   Leave_CPD0-2298 + Leave_WATER -> Leave_AMMONIUM + Leave_CPD-1091  (cytosol)
   Genes: Leave_GN7V-54172 or Leave_GN7V-59359

716. Leave R Verbascose-Degradation c (Leave_Verbascose-Degradation_c)
   Leave_CPD-8065 + Leave_WATER -> Leave_ALPHA-D-GALACTOSE + Leave_CPD-170  (cytosol)

717. Leave R RXN-8286 c (Leave_MNXR122224_c)
   2 Leave_CPD-170 -> Leave_CPD-1099 + Leave_CPD-8065  (cytosol)
   Genes: Leave_GN7V-57784 or Leave_GN7V-55092 or Leave_GN7V-53731 or Leave_GN7V-42003

718. Leave R RXN-8287 c (Leave_MNXR122225_c)
   2 Leave_CPD-1099 -> Leave_CPD-170 + Leave_SUCROSE  (cytosol)
   Genes: Leave_GN7V-57784 or Leave_GN7V-55092 or Leave_GN7V-53731 or Leave_GN7V-42003

719. Leave R GALACTOKIN-RXN c (Leave_MNXR153743_c)
   Leave_ALPHA-D-GALACTOSE + Leave_ATP -> Leave_ADP + Leave_GALACTOSE-1P + Leave_PROTON  (cytosol)
   Genes: Leave_GN7V-56430 or Leave_GN7V-58281 or Leave_GN7V-58897

720. Leave R GALACTURIDYLYLTRANS-RXN c (Leave_MNXR152269_c)
   Leave_CPD-12575 + Leave_GALACTOSE-1P -> Leave_CPD-14553 + Leave_GLC-1-P  (cytosol)

721. Leave R RXN4FS-13 c (Leave_MNXR123655_c)
   Leave_GDP-L-GALACTOSE + Leave_GLC-1-P -> Leave_CPDQT-4 + Leave_GDP-D-GLUCOSE  (cytosol)
   Genes: Leave_GN7V-42813 or Leave_GN7V-60188 or Leave_GN7V-53871 or Leave_GN7V-53190

722. Leave R CELLULOSE-SYNTHASE-GDP-FORMING-RXN c (Leave_CELLULOSE-SYNTHASE-GDP-FORMING-RXN_c)
   Leave_GDP-D-GLUCOSE -> Leave_CELLULOSE + Leave_GDP + Leave_PROTON  (cytosol)
   Genes: Leave_GN7V-51037 or Leave_GN7V-62964 or Leave_GN7V-47877 or Leave_GN7V-57979 or Leave_GN7V-41012 or Leave_GN7V-46950

723. TSR_CELLULOSE
   0.25 Leave_ATP + Leave_CELLULOSE + 0.25 Root_ATP -> 0.25 Leave_ADP + 0.25 Leave_PROTON + 0.25 Leave_Pi + 0.25 Root_ADP + Root_CELLULOSE + 0.25 Root_PROTON + 0.25 Root_Pi  (cytosol)

724. Leave R RXN4FS-14 c (Leave_MNXR123656_c)
   Leave_GDP-D-GLUCOSE <-> Leave_GDP-MANNOSE  (cytosol)

725. Leave R RXN-1882 c (Leave_MNXR147099_c)
   Leave_GDP-MANNOSE <-> Leave_GDP-L-GALACTOSE  (cytosol)
   Genes: Leave_GN7V-41117 or Leave_GN7V-48922 or Leave_GN7V-53540 or Leave_GN7V-54869 or Leave_GN7V-61321

726. Leave R RXN-7772 c (Leave_MNXR150032_c)
   Leave_CPD-7078 <-> Leave_GDP-L-GALACTOSE  (cytosol)
   Genes: Leave_GN7V-61321 or Leave_GN7V-48922 or Leave_GN7V-54869 or Leave_GN7V-53540 or Leave_GN7V-41117

727. Leave R RXN4FS-12 c (Leave_MNXR151377_c)
   Leave_GDP-L-GALACTOSE + Leave_MANNOSE-1P -> Leave_CPDQT-4 + Leave_GDP-MANNOSE  (cytosol)
   Genes: Leave_GN7V-42813 or Leave_GN7V-60188 or Leave_GN7V-53871 or Leave_GN7V-53190

728. Leave R RXN-7771 c (Leave_MNXR150030_c)
   Leave_GDP-MANNOSE -> Leave_CPD-7078  (cytosol)
   Genes: Leave_GN7V-61321 or Leave_GN7V-48922 or Leave_GN7V-54869 or Leave_GN7V-53540 or Leave_GN7V-41117

729. Leave R RXN66-532 c (Leave_RXN66-532_c)
   Leave_GLC-1-P <-> Leave_D-glucopyranose-6-phosphate  (cytosol)
   Genes: Leave_GN7V-46012 or Leave_GN7V-56203 or Leave_GN7V-55052 or Leave_GN7V-42682 or Leave_GN7V-54652 or Leave_GN7V-42395 or Leave_GN7V-59945 or Leave_GN7V-50206 or Leave_GN7V-55679

730. Leave R MYO-INOSITOL-1-PHOSPHATE-SYNTHASE-RXN c (Leave_MNXR145614_c)
   Leave_D-glucopyranose-6-phosphate -> Leave_1-L-MYO-INOSITOL-1-P  (cytosol)
   Genes: Leave_GN7V-47587 or Leave_GN7V-55730 or Leave_GN7V-60501 or Leave_GN7V-61214

731. Leave R MNXR152255 (Leave_MNXR152255)
   Leave_UDP-GLUCOSE <-> Leave_CPD-14553  (cytosol)

732. TSR_WATER
   Leave_WATER -> Root_WATER  (cytosol)

733. Root R RXN-15348 c (Root_MNXR119302_c)
   Root_HS + Root_OXIDIZED-GLUTATHIONE -> Root_CPD-11281 + Root_GLUTATHIONE  (cytosol)

734. Root R RXN-2601 c (Root_MNXR111071_c)
   Root_P-COUMAROYL-COA + Root_QUINATE -> Root_4-COUMAROYLQUINATE + Root_CO-A  (cytosol)
   Genes: Root_GN7V-64351 or Root_GN7V-53575 or Root_GN7V-64695 or Root_GN7V-65910 or Root_GN7V-66526

735. Root R UDP-GLUCOSE-46-DEHYDRATASE-RXN c (Root_MNXR152275_c)
   Root_CPD-12575 -> Root_CPD-663 + Root_WATER  (cytosol)
   Genes: Root_GN7V-58243 or Root_GN7V-51777 or Root_GN7V-51058 or Root_GN7V-44821 or Root_GN7V-62664 or Root_GN7V-61287 or Root_GN7V-43432 or Root_GN7V-52732 or Root_GN7V-57008

736. Root R RXN-15513 c (Root_MNXR102547_c)
   Root_2-PG <-> Root_G3P  (cytosol)
   Genes: Root_GN7V-53740 or Root_GN7V-64313 or Root_GN7V-57453 or Root_GN7V-52938 or Root_GN7V-59827 or Root_GN7V-47764 or Root_GN7V-47034 or Root_GN7V-62483 or Root_GN7V-41742 or Root_GN7V-64842 or Root_GN7V-66208

737. Leave R 5.3.1.23-RXN c (Leave_MNXR101759_c)
   Leave_CPD-444 -> Leave_CPD-1063  (cytosol)
   Genes: Leave_GN7V-53707 or Leave_GN7V-54491

738. Leave R R145-RXN c (Leave_MNXR125830_c)
   Leave_CPD-1063 -> Leave_CPD-8999 + Leave_WATER  (cytosol)
   Genes: Leave_GN7V-63574 or Leave_GN7V-47253 or Leave_GN7V-59159 or Leave_GN7V-65325 or Leave_GN7V-67186

739. Leave R ADENPRIBOSYLTRAN-RXN c (Leave_MNXR95482_c)
   Leave_ADENINE + Leave_PRPP -> Leave_AMP + Leave_PPI  (cytosol)
   Genes: Leave_GN7V-58410 or Leave_GN7V-58369 or Leave_GN7V-57701 or Leave_GN7V-63208 or Leave_GN7V-44091 or Leave_GN7V-61966 or Leave_GN7V-46845 or Leave_GN7V-60599 or Leave_GN7V-59032 or Leave_GN7V-59403 or Leave_GN7V-41294 or Leave_GN7V-65785 or Leave_GN7V-65867 or Leave_GN7V-67018

740. Leave R OHMETPYRKIN-RXN c (Leave_MNXR100664_c)
   Leave_ATP + Leave_HMP -> Leave_ADP + Leave_AMINO-HYDROXYMETHYL-METHYL-PYR-P + Leave_PROTON  (cytosol)
   Genes: Leave_GN7V-63291 or Leave_GN7V-44814

741. Leave R PYRIMSYN3-RXN c (Leave_MNXR103045_c)
   Leave_AMINO-HYDROXYMETHYL-METHYL-PYR-P + Leave_ATP -> Leave_ADP + Leave_AMINO-HYDROXYMETHYL-METHYLPYRIMIDINE-PP  (cytosol)
   Genes: Leave_GN7V-63291 or Leave_GN7V-44814

742. Leave R THIAZOLSYN3-RXN c (Leave_MNXR100611_c)
   Leave_ATP + Leave_THZ -> Leave_ADP + Leave_PROTON + Leave_THZ-P  (cytosol)
   Genes: Leave_GN7V-50922

743. Leave R DUDPKIN-RXN c (Leave_MNXR101938_c)
   Leave_ATP + Leave_DUDP -> Leave_ADP + Leave_DUTP  (cytosol)
   Genes: Leave_GN7V-45814 or Leave_GN7V-63860

744. Leave R PNPOXI-RXN c (Leave_MNXR102438_c)
   Leave_OXYGEN-MOLECULE + Leave_PYRIDOXINE-5P -> Leave_HYDROGEN-PEROXIDE + Leave PYRIDOXAL PHOSPHATE  (cytosol)
   Genes: Leave_GN7V-65459 or Leave_GN7V-66152 or Leave_GN7V-51722

745. Leave R R147-RXN c (Leave_MNXR95227_c)
   Leave_CPD-85 + Leave_OXYGEN-MOLECULE -> Leave_CPD-479 + Leave_FORMATE + Leave_PROTON  (cytosol)
   Genes: Leave_GN7V-58414 or Leave_GN7V-62057 or Leave_GN7V-43457 or Leave_GN7V-46096 or Leave_GN7V-53498

746. Leave R F16ALDOLASE-RXN c (Leave_MNXR153520_c)
   Leave_FRUCTOSE-16-DIPHOSPHATE <-> Leave_DIHYDROXY-ACETONE-PHOSPHATE + Leave_GAP  (cytosol)
   Genes: Leave_GN7V-64230 or Leave_GN7V-58287 or Leave_GN7V-51992 or Leave_GN7V-61737 or Leave_GN7V-51502 or Leave_GN7V-56214 or Leave_GN7V-58257 or Leave_GN7V-50120 or Leave_GN7V-55582 or Leave_GN7V-48939 or Leave_GN7V-48629 or Leave_GN7V-52776 or Leave_GN7V-44396 or Leave_GN7V-52823 or Leave_GN7V-40724

747. Leave R TRIOSEPISOMERIZATION-RXN c (Leave_MNXR146574_c)
   Leave_GAP <-> Leave_DIHYDROXY-ACETONE-PHOSPHATE  (cytosol)
   Genes: Leave_GN7V-41195 or Leave_GN7V-43566 or Leave_GN7V-43698 or Leave_GN7V-44268 or Leave_GN7V-44948 or Leave_GN7V-49009

748. TSR_FRUCTOSE-16-DIPHOSPHATE
   0.25 Leave_ATP + Leave_FRUCTOSE-16-DIPHOSPHATE + 0.25 Root_ATP -> 0.25 Leave_ADP + 0.25 Leave_PROTON + 0.25 Leave_Pi + 0.25 Root_ADP + Root_FRUCTOSE-16-DIPHOSPHATE + 0.25 Root_PROTON + 0.25 Root_Pi  (cytosol)

749. Leave R RIB5PISOM-RXN c (Leave_MNXR146354_c)
   Leave_RIBOSE-5P <-> Leave_RIBULOSE-5P  (cytosol)
   Genes: Leave_GN7V-65029 or Leave_GN7V-65221 or Leave_GN7V-65586 or Leave_GN7V-44832 or Leave_GN7V-49691 or Leave_GN7V-49897 or Leave_GN7V-51962 or Leave_GN7V-57111

750. Leave R RIBULP3EPIM-RXN c (Leave_MNXR104083_c)
   Leave_RIBULOSE-5P <-> Leave_XYLULOSE-5-PHOSPHATE  (cytosol)
   Genes: Leave_GN7V-41309 or Leave_GN7V-41776 or Leave_GN7V-44965 or Leave_GN7V-61836

751. Leave R L-ARABINOKINASE-RXN c (Leave_MNXR116000_c)
   Leave_ATP + Leave_L-ARABINOSE -> Leave_ADP + Leave_CPD-1825 + Leave_PROTON  (cytosol)
   Genes: Leave_GN7V-41944 or Leave_GN7V-56473

752. Leave R MANNKIN-RXN c (Leave_MNXR152968_c)
   Leave_ATP + Leave_D-mannopyranose -> Leave_ADP + Leave_MANNOSE-6P + Leave_PROTON  (cytosol)
   Genes: Leave_GN7V-43253 or Leave_GN7V-57088 or Leave_GN7V-49822 or Leave_GN7V-41644

753. Leave R PHOSMANMUT-RXN c (Leave_MNXR145704_c)
   Leave_MANNOSE-6P -> Leave_MANNOSE-1P  (cytosol)
   Genes: Leave_GN7V-42682 or Leave_GN7V-54652 or Leave_GN7V-42395 or Leave_GN7V-60768 or Leave_GN7V-63967

754. Leave R MEVALONATE-KINASE-RXN c (Leave_MNXR145601_c)
   Leave_ATP + Leave_MEVALONATE -> Leave_ADP + Leave_CPD-499 + Leave_PROTON  (cytosol)
   Genes: Leave_GN7V-55251 or Leave_GN7V-59296

755. Leave R PANTOTHENATE-KIN-RXN c (Leave_MNXR103050_c)
   Leave_ATP + Leave_PANTOTHENATE -> Leave_4-P-PANTOTHENATE + Leave_ADP + Leave_PROTON  (cytosol)
   Genes: Leave_GN7V-45423 or Leave_GN7V-46648 or Leave_GN7V-48213 or Leave_GN7V-48430 or Leave_GN7V-48786 or Leave_GN7V-50285 or Leave_GN7V-50961 or Leave_GN7V-58808 or Leave_GN7V-59196

756. Leave R PNKIN-RXN c (Leave_MNXR103362_c)
   Leave_ATP + Leave_PYRIDOXINE -> Leave_ADP + Leave_PROTON + Leave_PYRIDOXINE-5P  (cytosol)
   Genes: Leave_GN7V-42051 or Leave_GN7V-57000

757. Leave R PRPPSYN-RXN c (Leave_MNXR146142_c)
   Leave_ATP + Leave_RIBOSE-5P -> Leave_AMP + Leave_PROTON + Leave_PRPP  (cytosol)
   Genes: Leave_GN7V-40519 or Leave_GN7V-40545 or Leave_GN7V-41199 or Leave_GN7V-42011 or Leave_GN7V-49448 or Leave_GN7V-52088 or Leave_GN7V-56598 or Leave_GN7V-61153

758. Leave R TYROSINE--TRNA-LIGASE-RXN c (Leave_MNXR124080_c)
   Leave_ATP + Leave_TYR-tRNAs + Leave_TYR -> Leave_AMP + Leave_Charged-TYR-tRNAs + Leave_PPI  (cytosol)
   Genes: Leave_GN7V-44563 or Leave_GN7V-48437 or Leave_GN7V-52011 or Leave_GN7V-53270 or Leave_GN7V-58980

759. Leave R RXN-15348 c (Leave_MNXR119302_c)
   Leave_HS + Leave_OXIDIZED-GLUTATHIONE -> Leave_CPD-11281 + Leave_GLUTATHIONE  (cytosol)

760. Leave R PEPCARBOX-RXN c (Leave_MNXR116110_c)
   Leave_HCO3 + Leave_PHOSPHO-ENOL-PYRUVATE -> Leave OXALACETIC ACID + Leave_Pi  (cytosol)
   Genes: Leave_GN7V-40511 or Leave_GN7V-42875 or Leave_GN7V-42956 or Leave_GN7V-42981 or Leave_GN7V-44774 or Leave_GN7V-46591 or Leave_GN7V-48672 or Leave_GN7V-49116 or Leave_GN7V-53580 or Leave_GN7V-54362 or Leave_GN7V-55737 or Leave_GN7V-57825 or Leave_GN7V-60296 or Leave_GN7V-60392 or Leave_GN7V-61034 or Leave_GN7V-63575

761. Leave R RXN-2601 c (Leave_MNXR111071_c)
   Leave_P-COUMAROYL-COA + Leave_QUINATE -> Leave_4-COUMAROYLQUINATE + Leave_CO-A  (cytosol)
   Genes: Leave_GN7V-64351 or Leave_GN7V-53575 or Leave_GN7V-64695 or Leave_GN7V-65910 or Leave_GN7V-66526

762. Leave R UDP-GLUCOSE-46-DEHYDRATASE-RXN c (Leave_MNXR152275_c)
   Leave_CPD-12575 -> Leave_CPD-663 + Leave_WATER  (cytosol)
   Genes: Leave_GN7V-58243 or Leave_GN7V-51777 or Leave_GN7V-51058 or Leave_GN7V-44821 or Leave_GN7V-62664 or Leave_GN7V-61287 or Leave_GN7V-43432 or Leave_GN7V-52732 or Leave_GN7V-57008

763. Leave R RXN-15513 c (Leave_MNXR102547b_c)
   Leave_2-PG <-> Leave_G3P  (cytosol)
   Genes: Leave_GN7V-53740 or Leave_GN7V-64313 or Leave_GN7V-57453 or Leave_GN7V-52938 or Leave_GN7V-59827 or Leave_GN7V-47764 or Leave_GN7V-47034 or Leave_GN7V-62483 or Leave_GN7V-41742 or Leave_GN7V-64842 or Leave_GN7V-66208

764. Leave R ADENYL-KIN-RXN p (Leave_MNXR95450_p)
   Leave_AMP + Leave_ATP -> 2 Leave_ADP  (compartment p)
   Genes: Leave_GN7V-66511 or Leave_GN7V-42186 or Leave_GN7V-42576 or Leave_GN7V-43034 or Leave_GN7V-43101 or Leave_GN7V-43222 or Leave_GN7V-45076 or Leave_GN7V-46322 or Leave_GN7V-46627 or Leave_GN7V-47378 or Leave_GN7V-47649 or Leave_GN7V-47889 or Leave_GN7V-56104 or Leave_GN7V-58443 or Leave_GN7V-58456 or Leave_GN7V-60018 or Leave_GN7V-62314 or Leave_GN7V-63430 or Leave_GN7V-63706 or Leave_GN7V-64152

765. Leave R CDPKIN-RXN p (Leave_MNXR101936_p)
   Leave_ATP + Leave_CDP <-> Leave_ADP + Leave_CTP  (compartment p)
   Genes: Leave_GN7V-52215 or Leave_GN7V-45814 or Leave_GN7V-63860 or Leave_GN7V-56959

766. Leave R GDPKIN-RXN p (Leave_MNXR96119_p)
   Leave_ATP + Leave_GDP <-> Leave_ADP + Leave_GTP  (compartment p)
   Genes: Leave_GN7V-52215 or Leave_GN7V-56959

767. Leave R ADENYLOSUCCINATE-SYNTHASE-RXN p (Leave_MNXR95495_p)
   Leave_GTP + Leave_IMP + Leave_L-ASPARTATE -> Leave_ADENYLOSUCC + Leave_GDP + 2 Leave_PROTON + Leave_Pi  (compartment p)
   Genes: Leave_GN7V-53115 or Leave_GN7V-56821 or Leave_GN7V-63355

768. Leave R ACETOLACTSYN-RXN p (Leave_MNXR146818_p)
   Leave_PROTON + 2 Leave_PYRUVATE -> Leave_2-ACETO-LACTATE + Leave_CARBON-DIOXIDE  (compartment p)
   Genes: Leave_GN7V-57156 or Leave_GN7V-55556 or Leave_GN7V-42859 or Leave_GN7V-57108 or Leave_GN7V-54781 or Leave_GN7V-48566 or Leave_GN7V-48544

769. Leave R RIBULOSE-BISPHOSPHATE-CARBOXYLASE-RXN p (Leave_MNXR103435_p)
   Leave_CARBON-DIOXIDE + Leave_D-RIBULOSE-15-P2 + Leave_WATER -> 2 Leave_G3P + 2 Leave_PROTON  (compartment p)
   Genes: Leave_GN7V-41340 or Leave_GN7V-44498 or Leave_GN7V-45417 or Leave_GN7V-46152 or Leave_GN7V-46208 or Leave_GN7V-46977 or Leave_GN7V-49145 or Leave_GN7V-49914 or Leave_GN7V-52285 or Leave_GN7V-55537 or Leave_GN7V-56344 or Leave_GN7V-63349

770. Leave R 3PGAREARR-RXN p (Leave_MNXR102547_p)
   Leave_2-PG <-> Leave_G3P  (compartment p)
   Genes: Leave_GN7V-41742 or Leave_GN7V-62483 or Leave_GN7V-45448

771. Leave R PGLYCDEHYDROG-RXN p (Leave_MNXR102527_p)
   Leave_G3P + Leave_NAD <-> Leave_3-P-HYDROXYPYRUVATE + Leave_NADH + Leave_PROTON  (compartment p)
   Genes: Leave_GN7V-44543 or Leave_GN7V-48681 or Leave_GN7V-56612 or Leave_GN7V-60466 or Leave_GN7V-63161

772. Leave R PYRROLINECARBREDUCT-RXN-NAD p (Leave_PYRROLINECARBREDUCT-RXN-NAD_p)
   Leave L-DELTA1-PYRROLINE 5-CARBOXYLATE + Leave_NADH + 2 Leave_PROTON -> Leave_NAD + Leave_PRO  (compartment p)
   Genes: Leave_GN7V-47126 or Leave_GN7V-56268

773. Leave R 1.2.1.2-RXN p (Leave_MNXR99475_p)
   Leave_FORMATE + Leave_NAD -> Leave_CARBON-DIOXIDE + Leave_NADH  (compartment p)
   Genes: Leave_GN7V-41395 or Leave_GN7V-41522 or Leave_GN7V-58060

774. Leave R RXN-7678-NAD p (Leave_RXN-7678-NAD_p)
   Leave_CHLOROPHYLL-B + Leave_NADH -> Leave_CPD-7016 + Leave_NAD  (compartment p)
   Genes: Leave_GN7V-45673 or Leave_GN7V-60497 or Leave_GN7V-62505

775. Leave R RXN-7679 p (Leave_MNXR150499_p)
   Leave_CPD-7016 + 2 Leave_PROTON + 2 Leave_Reduced-ferredoxins -> Leave_CHLOROPHYLL-A + 2 Leave_Oxidized-ferredoxins + Leave_WATER  (compartment p)
   Genes: Leave_GN7V-66328 or Leave_GN7V-66789

776. Leave R ACETYLORNDEACET-RXN p (Leave_MNXR95377_p)
   Leave_N-ALPHA-ACETYLORNITHINE + Leave_WATER -> Leave_ACET + Leave_L-ORNITHINE  (compartment p)
   Genes: Leave_GN7V-44110 or Leave_GN7V-49929

777. Leave R ORNCARBAMTRANSFER-RXN p (Leave_MNXR102137_p)
   Leave_CARBAMOYL-P + Leave_L-ORNITHINE <-> Leave_L-CITRULLINE + Leave_PROTON + Leave_Pi  (compartment p)
   Genes: Leave_GN7V-42679 or Leave_GN7V-41225 or Leave_GN7V-66191

778. Leave R ACETOOHBUTREDUCTOISOM-RXN p (Leave_MNXR145321_p)
   Leave_2-ACETO-2-HYDROXY-BUTYRATE + Leave_NADPH + Leave_PROTON -> Leave_1-KETO-2-METHYLVALERATE + Leave_NADP  (compartment p)

779. Leave R DIHYDROXYMETVALDEHYDRAT-RXN p (Leave_MNXR97359_p)
   Leave_1-KETO-2-METHYLVALERATE -> Leave_2-KETO-3-METHYL-VALERATE + Leave_WATER  (compartment p)

780. Leave R Alpha-Linolenoyl-ACP-hydrolase p (Leave_Alpha-Linolenoyl-ACP-hydrolase_p)
   Leave_Linolenoyl-ACPs + Leave_WATER -> Leave_ACP + Leave LINOLENIC ACID + Leave_PROTON  (compartment p)

781. Leave R ACETOOHBUTSYN-RXN p (Leave_MNXR151588_p)
   Leave_2-OXOBUTANOATE + Leave_PROTON + Leave_PYRUVATE -> Leave_2-ACETO-2-HYDROXY-BUTYRATE + Leave_CARBON-DIOXIDE  (compartment p)

782. Leave R RXN0-5224 p (Leave_._p)
   Leave_HCO3 + Leave_PROTON <-> Leave_CARBON-DIOXIDE + Leave_WATER  (compartment p)

783. Leave R CARBPSYN-RXN p (Leave_MNXR96485_p)
   2 Leave_ATP + Leave_GLN + Leave_HCO3 + Leave_WATER -> 2 Leave_ADP + Leave_CARBAMOYL-P + Leave_GLT + 2 Leave_PROTON + Leave_Pi  (compartment p)
   Genes: Leave_GN7V-62829 or Leave_GN7V-62090 or Leave_GN7V-64537 or Leave_GN7V-65751 or Leave_GN7V-65991 or Leave_GN7V-43803 or Leave_GN7V-46118 or Leave_GN7V-48118 or Leave_GN7V-49924

784. Leave R ASPCARBTRANS-RXN p (Leave_MNXR96080_p)
   Leave_CARBAMOYL-P + Leave_L-ASPARTATE -> Leave_CARBAMYUL-L-ASPARTATE + Leave_PROTON + Leave_Pi  (compartment p)
   Genes: Leave_GN7V-41152 or Leave_GN7V-41719 or Leave_GN7V-48279 or Leave_GN7V-49752 or Leave_GN7V-57256

785. Leave R ASPARTATE-SEMIALDEHYDE-DEHYDROGENASE-RXN p (Leave_MNXR96039_p)
   Leave_L-BETA-ASPARTYL-P + Leave_NADPH + Leave_PROTON -> Leave_L-ASPARTATE-SEMIALDEHYDE + Leave_NADP + Leave_Pi  (compartment p)
   Genes: Leave_GN7V-45187 or Leave_GN7V-50871

786. Leave R DIHYDRODIPICSYN-RXN p (Leave_MNXR113514_p)
   Leave_L-ASPARTATE-SEMIALDEHYDE + Leave_PYRUVATE -> Leave_2-3-DIHYDRODIPICOLINATE + Leave_PROTON + 2 Leave_WATER  (compartment p)
   Genes: Leave_GN7V-58264 or Leave_GN7V-47804 or Leave_GN7V-46484 or Leave_GM-DAPA

787. Leave R CARBOXYCYCLOHEXADIENYL-DEHYDRATASE-RXN p (Leave_MNXR95958_p)
   Leave_CPD-659 + Leave_PROTON -> Leave_CARBON-DIOXIDE + Leave_PHE + Leave_WATER  (compartment p)
   Genes: Leave_GN7V-58461 or Leave_GN7V-49901 or Leave_GN7V-55378 or Leave_GN7V-54728 or Leave_GN7V-52589 or Leave_GN7V-55523 or Leave_GN7V-55750 or Leave_GN7V-60648 or Leave_GN7V-65444 or Leave_GN7V-43360 or Leave_GN7V-45036

788. Leave R CYSTATHIONINE-BETA-LYASE-RXN p (Leave_MNXR96469_p)
   Leave_L-CYSTATHIONINE + Leave_WATER -> Leave_AMMONIUM + Leave_HOMO-CYS + Leave_PYRUVATE  (compartment p)
   Genes: Leave_GN7V-49351 or Leave_GN7V-43158 or Leave_GN7V-41494

789. Leave R HOMOCYSMETB12-RXN p (Leave_MNXR115965_p)
   Leave_5-METHYL-THF + Leave_HOMO-CYS -> Leave_MET + Leave_THF  (compartment p)

790. Leave R GLYOHMETRANS-RXN p (Leave_MNXR115952_p)
   Leave_SER + Leave_THF <-> Leave_GLY + Leave_METHYLENE-THF + Leave_WATER  (compartment p)
   Genes: Leave_GN7V-64595 or Leave_GN7V-65272 or Leave_GN7V-66551 or Leave_GN7V-41277 or Leave_GN7V-43993 or Leave_GN7V-46375 or Leave_GN7V-47833 or Leave_GN7V-48482 or Leave_GN7V-51431 or Leave_GN7V-52617 or Leave_GN7V-52972 or Leave_GN7V-54123 or Leave_GN7V-56574 or Leave_GN7V-59189 or Leave_GN7V-60271 or Leave_GN7V-61285 or Leave_GN7V-63027 or Leave_GN7V-63134 or Leave_GN7V-63905

791. Leave R GLYRIBONUCSYN-RXN p (Leave_MNXR103139_p)
   Leave_5-P-BETA-D-RIBOSYL-AMINE + Leave_ATP + Leave_GLY -> Leave_5-PHOSPHO-RIBOSYL-GLYCINEAMIDE + Leave_ADP + Leave_PROTON + Leave_Pi  (compartment p)
   Genes: Leave_GN7V-62561

792. Leave R DIAMINOPIMDECARB-RXN p (Leave_MNXR97141_p)
   Leave_MESO-DIAMINOPIMELATE + Leave_PROTON -> Leave_CARBON-DIOXIDE + Leave_LYS  (compartment p)
   Genes: Leave_GN7V-48527 or Leave_GN7V-49007 or Leave_GN7V-52951 or Leave_GN7V-58859

793. Leave R DIHYDROOROT-RXN p (Leave_MNXR97428_p)
   Leave_CARBAMYUL-L-ASPARTATE + Leave_PROTON -> Leave_DI-H-OROTATE + Leave_WATER  (compartment p)
   Genes: Leave_GN7V-40596 or Leave_GN7V-55078 or Leave_GN7V-59501

794. Leave R DAHPSYN-RXN p (Leave_MNXR97218_p)
   Leave_ERYTHROSE-4P + Leave_PHOSPHO-ENOL-PYRUVATE + Leave_WATER -> Leave_3-DEOXY-D-ARABINO-HEPTULOSONATE-7-P + Leave_Pi  (compartment p)
   Genes: Leave_GN7V-41038 or Leave_GN7V-48419 or Leave_GN7V-60346 or Leave_GN7V-63304

795. Leave R 3-DEHYDROQUINATE-SYNTHASE-RXN p (Leave_MNXR153355_p)
   Leave_3-DEOXY-D-ARABINO-HEPTULOSONATE-7-P -> Leave_DEHYDROQUINATE + Leave_Pi  (compartment p)
   Genes: Leave_GN7V-40488 or Leave_GN7V-40498

796. Leave R 3-DEHYDROQUINATE-DEHYDRATASE-RXN p (Leave_MNXR153360_p)
   Leave_DEHYDROQUINATE -> Leave_3-DEHYDRO-SHIKIMATE + Leave_WATER  (compartment p)
   Genes: Leave_GN7V-52609 or Leave_GN7V-58930 or Leave_GN7V-59393 or Leave_GN7V-63374 or Leave_GN7V-64219

797. Leave R F16BDEPHOS-RXN p (Leave_MNXR153098_p)
   Leave_FRUCTOSE-16-DIPHOSPHATE + Leave_WATER -> Leave_FRUCTOSE-6P + Leave_Pi  (compartment p)
   Genes: Leave_GN7V-43841 or Leave_GN7V-49780 or Leave_GN7V-49814 or Leave_GN7V-52888 or Leave_GN7V-54730 or Leave_GN7V-62771 or Leave_GN7V-62893 or Leave_GN7V-63361 or Leave_GN7V-63932

798. Leave R 2TRANSKETO-RXN p (Leave_MNXR146557_p)
   Leave_ERYTHROSE-4P + Leave_XYLULOSE-5-PHOSPHATE <-> Leave_FRUCTOSE-6P + Leave_GAP  (compartment p)

799. Leave R 1TRANSKETO-RXN p (Leave_MNXR152016_p)
   Leave_D-SEDOHEPTULOSE-7-P + Leave_GAP <-> Leave_RIBOSE-5P + Leave_XYLULOSE-5-PHOSPHATE  (compartment p)
   Genes: Leave_GN7V-52131 or Leave_GN7V-41794 or Leave_GN7V-57735 or Leave_GN7V-49313 or Leave_GN7V-54496

800. Leave R RIBULP3EPIM-RXN p (Leave_MNXR104083_p)
   Leave_RIBULOSE-5P <-> Leave_XYLULOSE-5-PHOSPHATE  (compartment p)
   Genes: Leave_GN7V-41309 or Leave_GN7V-41776 or Leave_GN7V-44965 or Leave_GN7V-61836

801. Leave R PRPPSYN-RXN p (Leave_MNXR146142_p)
   Leave_ATP + Leave_RIBOSE-5P -> Leave_AMP + Leave_PROTON + Leave_PRPP  (compartment p)
   Genes: Leave_GN7V-40519 or Leave_GN7V-40545 or Leave_GN7V-41199 or Leave_GN7V-42011 or Leave_GN7V-49448 or Leave_GN7V-52088 or Leave_GN7V-56598 or Leave_GN7V-61153

802. Leave R DIHYDROPICRED-RXN-(NADP) p (Leave_DIHYDROPICRED-RXN-(NADP)_p)
   Leave_2-3-DIHYDRODIPICOLINATE + Leave_NADPH + Leave_PROTON -> Leave_DELTA1-PIPERIDEINE-2-6-DICARBOXYLATE + Leave_NADP  (compartment p)
   Genes: Leave_GN7V-41862 or Leave_GN7V-56626

803. Leave R RXN-7737 p (Leave_MNXR97144_p)
   Leave_2-KETOGLUTARATE + Leave_LL-DIAMINOPIMELATE <-> Leave_DELTA1-PIPERIDEINE-2-6-DICARBOXYLATE + Leave_GLT + Leave_PROTON + Leave_WATER  (compartment p)
   Genes: Leave_GN7V-42272 or Leave_GN7V-43216 or Leave_GN7V-50689 or Leave_GN7V-55420 or Leave_GN7V-58852 or Leave_GN7V-63965

804. Leave R DXPREDISOM-RXN p (Leave_MNXR153414_p)
   Leave_DEOXYXYLULOSE-5P + Leave_NADPH + Leave_PROTON -> Leave_2-C-METHYL-D-ERYTHRITOL-4-PHOSPHATE + Leave_NADP  (compartment p)
   Genes: Leave_GN7V-44070 or Leave_GN7V-52983 or Leave_GN7V-42877 or Leave_GN7V-56658 or Leave_GN7V-62735

805. Leave R MALIC-NADP-RXN p (Leave_MNXR101443_p)
   Leave_MAL + Leave_NADP -> Leave_CARBON-DIOXIDE + Leave_NADPH + Leave_PYRUVATE  (compartment p)
   Genes: Leave_GN7V-66052 or Leave_GN7V-42245 or Leave_GN7V-44256 or Leave_GN7V-51054 or Leave_GN7V-52713 or Leave_GN7V-53121 or Leave_GN7V-54579 or Leave_GN7V-54855 or Leave_GN7V-56733 or Leave_GN7V-57208 or Leave_GN7V-57420 or Leave_GN7V-58296 or Leave_GN7V-62030 or Leave_GN7V-63610

806. Leave R DXS-RXN p (Leave_MNXR153417_p)
   Leave_GAP + Leave_PROTON + Leave_PYRUVATE -> Leave_CARBON-DIOXIDE + Leave_DEOXYXYLULOSE-5P  (compartment p)
   Genes: Leave_GN7V-41974 or Leave_GN7V-44070 or Leave_GN7V-48057 or Leave_GN7V-48821 or Leave_GN7V-49960 or Leave_GN7V-52983 or Leave_GN7V-53395 or Leave_GN7V-55079 or Leave_GN7V-55866 or Leave_GN7V-57751 or Leave_GN7V-60312 or Leave_GN7V-62289 or Leave_GN7V-63125

807. Leave R GLUTATHIONE-REDUCT-NADPH-RXN p (Leave_MNXR100098_p)
   Leave_NADPH + Leave_OXIDIZED-GLUTATHIONE + Leave_PROTON -> 2 Leave_GLUTATHIONE + Leave_NADP  (compartment p)
   Genes: Leave_GN7V-65802 or Leave_GN7V-67290 or Leave_GN7V-43768 or Leave_GN7V-49552 or Leave_GN7V-51135 or Leave_GN7V-58185 or Leave_GN7V-60196

808. Leave R 1.8.4.9-RXN p (Leave_MNXR100441_p)
   Leave_APS + 2 Leave_GLUTATHIONE -> Leave_AMP + Leave_OXIDIZED-GLUTATHIONE + 2 Leave_PROTON + Leave_SO3  (compartment p)

809. Leave R SULFITE-REDUCTASE-FERREDOXIN-RXN p (Leave_MNXR104653_p)
   8 Leave_PROTON + 6 Leave_Reduced-ferredoxins + Leave_SO3 -> Leave_HS + 6 Leave_Oxidized-ferredoxins + 3 Leave_WATER  (compartment p)
   Genes: Leave_GN7V-41969 or Leave_GN7V-46385

810. Leave R FGAMSYN-RXN p (Leave_MNXR108904_p)
   Leave_5-P-RIBOSYL-N-FORMYLGLYCINEAMIDE + Leave_ATP + Leave_GLN + Leave_WATER -> Leave_5-PHOSPHORIBOSYL-N-FORMYLGLYCINEAMIDINE + Leave_ADP + Leave_GLT + Leave_PROTON + Leave_Pi  (compartment p)
   Genes: Leave_GN7V-41482 or Leave_GN7V-62478

811. Leave R GLUC1PADENYLTRANS-RXN p (Leave_MNXR145051_p)
   Leave_ATP + Leave_GLC-1-P + Leave_PROTON -> Leave_ADP-D-GLUCOSE + Leave_PPI  (compartment p)
   Genes: Leave_GN7V-65305 or Leave_GN7V-40667 or Leave_GN7V-44434 or Leave_GN7V-45833 or Leave_GN7V-46785 or Leave_GN7V-48401 or Leave_GN7V-49825 or Leave_GN7V-51522 or Leave_GN7V-53013 or Leave_GN7V-55310 or Leave_GN7V-57438 or Leave_GN7V-60045 or Leave_GN7V-60668 or Leave_GN7V-61327 or Leave_GN7V-63145

812. Leave R GLYCOGENSYN-RXN p (Leave_GLYCOGENSYN-RXN_p)
   Leave_ADP-D-GLUCOSE -> Leave_ADP + Leave_PROTON + Leave_STARCH  (compartment p)
   Genes: Leave_GN7V-66697 or Leave_GN7V-66740 or Leave_GN7V-41174 or Leave_GN7V-45067 or Leave_GN7V-46897 or Leave_GN7V-47214 or Leave_GN7V-50316 or Leave_GN7V-50317 or Leave_GN7V-53559 or Leave_GN7V-54013 or Leave_GN7V-54320 or Leave_GN7V-57498 or Leave_GN7V-59455 or Leave_GN7V-60828 or Leave_GN7V-64114

813. Leave R GLYOXYLATE-REDUCTASE-NADP+-RXN p (Leave_MNXR100332_p)
   Leave_GLYOX + Leave_NADPH + Leave_PROTON -> Leave_GLYCOLLATE + Leave_NADP  (compartment p)
   Genes: Leave_GN7V-64068 or Leave_GN7V-56462 or Leave_GN7V-64381 or Leave_GN7V-60593 or Leave_GN7V-42099 or Leave_GN7V-41339 or Leave_GN7V-60785 or Leave_GN7V-45870

814. Leave R RXN-5682 p (Leave_MNXR106659_p)
   Leave_CPD-659 + Leave_NADP -> Leave_CARBON-DIOXIDE + Leave_NADPH + Leave_TYR  (compartment p)
   Genes: Leave_GN7V-41946 or Leave_GN7V-42156 or Leave_GN7V-45388 or Leave_GN7V-45390 or Leave_GN7V-46738 or Leave_GN7V-54515 or Leave_GN7V-55832 or Leave_GN7V-56715

815. Leave R GLUTRNAREDUCT-RXN p (Leave_MNXR115933_p)
   Leave_Charged-GLT-tRNAs + Leave_NADPH -> Leave_GLT-tRNAs + Leave_GLUTAMATE-1-SEMIALDEHYDE + Leave_NADP  (compartment p)
   Genes: Leave_GN7V-40534 or Leave_GN7V-45079 or Leave_GN7V-55107 or Leave_GN7V-58039 or Leave_GN7V-59690 or Leave_GN7V-60520

816. Leave R GSAAMINOTRANS-RXN p (Leave_MNXR99850_p)
   Leave_GLUTAMATE-1-SEMIALDEHYDE -> Leave_5-AMINO-LEVULINATE  (compartment p)
   Genes: Leave_GN7V-44257 or Leave_GN7V-46893 or Leave_GN7V-51824

817. Leave R PORPHOBILSYNTH-RXN p (Leave_MNXR103095_p)
   2 Leave_5-AMINO-LEVULINATE -> Leave_PORPHOBILINOGEN + Leave_PROTON + 2 Leave_WATER  (compartment p)
   Genes: Leave_GN7V-53430 or Leave_GN7V-59580

818. Leave R HOMOSERDEHYDROG-RXN-(NADP) p (Leave_HOMOSERDEHYDROG-RXN-(NADP)_p)
   Leave_L-ASPARTATE-SEMIALDEHYDE + Leave_NADPH + Leave_PROTON -> Leave_HOMO-SER + Leave_NADP  (compartment p)
   Genes: Leave_GN7V-44119 or Leave_GN7V-48979 or Leave_GN7V-44712 or Leave_GN7V-49052 or Leave_GN7V-64126

819. Leave R HOMOSERKIN-RXN p (Leave_MNXR100737_p)
   Leave_ATP + Leave_HOMO-SER -> Leave_ADP + Leave_O-PHOSPHO-L-HOMOSERINE + Leave_PROTON  (compartment p)
   Genes: Leave_GN7V-66533 or Leave_GN7V-62296

820. Leave R CYSPH-RXN p (Leave_MNXR97021_p)
   Leave_CYS + Leave_O-PHOSPHO-L-HOMOSERINE -> Leave_L-CYSTATHIONINE + Leave_Pi  (compartment p)
   Genes: Leave_GN7V-45768 or Leave_GN7V-53853 or Leave_GN7V-61827

821. Leave R Plastidial ATP Synthase p (Leave_Plastidial_ATP_Synthase_p)
   3 Leave_ADP + 3 Leave_Pi + 14 Leave_Pumped-PROTON -> 3 Leave_ATP + 11 Leave_PROTON + 3 Leave_WATER  (compartment p)

822. Leave R IGPSYN-RXN p (Leave_MNXR145290_p)
   Leave_CARBOXYPHENYLAMINO-DEOXYRIBULOSE-P + Leave_PROTON -> Leave_CARBON-DIOXIDE + Leave_INDOLE-3-GLYCEROL-P + Leave_WATER  (compartment p)
   Genes: Leave_GN7V-47453 or Leave_GN7V-63150

823. Leave R GPH-RXN p (Leave_MNXR102543_p)
   Leave_CPD-67 + Leave_WATER -> Leave_GLYCOLLATE + Leave_Pi  (compartment p)
   Genes: Leave_GN7V-45010 or Leave_GN7V-49911 or Leave_GN7V-56969 or Leave_GN7V-61787

824. Leave R HISTCYCLOHYD-RXN p (Leave_MNXR146119_p)
   Leave_PHOSPHORIBOSYL-AMP + Leave_WATER -> Leave_PHOSPHORIBOSYL-FORMIMINO-AICAR-P  (compartment p)
   Genes: Leave_GN7V-66652 or Leave_GN7V-54618

825. Leave R PRIBFAICARPISOM-RXN p (Leave_MNXR103169_p)
   Leave_PHOSPHORIBOSYL-FORMIMINO-AICAR-P <-> Leave_PHOSPHORIBULOSYL-FORMIMINO-AICAR-P  (compartment p)
   Genes: Leave_GN7V-46554 or Leave_GN7V-53813 or Leave_GN7V-63338

826. Leave R GLUTAMIDOTRANS-RXN p (Leave_MNXR100811_p)
   Leave_GLN + Leave_PHOSPHORIBULOSYL-FORMIMINO-AICAR-P -> Leave_AICAR + Leave_D-ERYTHRO-IMIDAZOLE-GLYCEROL-P + Leave_GLT + Leave_PROTON  (compartment p)
   Genes: Leave_GN7V-66383 or Leave_GN7V-51782 or Leave_GN7V-53206 or Leave_GN7V-55705 or Leave_GN7V-56518 or Leave_GN7V-58892

827. Leave R IMIDPHOSDEHYD-RXN p (Leave_MNXR100813_p)
   Leave_D-ERYTHRO-IMIDAZOLE-GLYCEROL-P -> Leave_IMIDAZOLE-ACETOL-P + Leave_WATER  (compartment p)
   Genes: Leave_GN7V-43656 or Leave_GN7V-46424 or Leave_GN7V-59941

828. Leave R HISTAMINOTRANS-RXN p (Leave_MNXR95852_p)
   Leave_GLT + Leave_IMIDAZOLE-ACETOL-P -> Leave_2-KETOGLUTARATE + Leave_L-HISTIDINOL-P  (compartment p)
   Genes: Leave_GN7V-50429

829. Leave R HISTIDPHOS-RXN p (Leave_MNXR100642_p)
   Leave_L-HISTIDINOL-P + Leave_WATER -> Leave_HISTIDINOL + Leave_Pi  (compartment p)
   Genes: Leave_GN7V-62723 or Leave_GN7V-41122

830. Leave R RXN-8001 p (Leave_MNXR100587_p)
   Leave_HISTIDINOL + 2 Leave_NAD + Leave_WATER -> Leave_HIS + 2 Leave_NADH + 3 Leave_PROTON  (compartment p)
   Genes: Leave_GN7V-64973 or Leave_GN7V-42392 or Leave_GN7V-55818 or Leave_GN7V-61942

831. Leave R RXN-9635 p (Leave_MNXR150063_p)
   Leave_NADH + Leave_Octadec-2-enoyl-ACPs + Leave_PROTON -> Leave_NAD + Leave_Stearoyl-ACPs  (compartment p)
   Genes: Leave_GN7V-46389 or Leave_GN7V-45053 or Leave_GN7V-40755 or Leave_GN7V-51787